adenine salvage in an organism or community that the file does not name
Subsystem of output_orthofinder_from_ec042 (PaulineGHG/aucomana), a genome-scale metabolic model of an organism or community that the file does not name. It holds 3 reactions and 4 genes.

1. adenine deaminase
   H+ + adenine + H2O => ammonium + hypoxanthine  (cytosol)
   Genes: ECIAI1_3841

2. xanthine phosphoribosyltransferase
   hypoxanthine + 5-phospho-α-D-ribose 1-diphosphate => IMP + diphosphate  (cytosol)
   Genes: (ECIAI1_0277) or (ECIAI1_0123)

3. adenine phosphoribosyltransferase
   adenine + 5-phospho-α-D-ribose 1-diphosphate => AMP + diphosphate  (cytosol)
   Genes: ECIAI1_0472

Genes: ECIAI1_3841, ECIAI1_0472, ECIAI1_0277, ECIAI1_0123